testTissueModel (opencobra/cobratoolbox): Transport, Nuclear
Organism: Homo sapiens
62 reactions.

1. 35cGMP nuclear transport (35CGMPtn)
   3',5'-Cyclic GMP [cytosol] ⇌ 3',5'-Cyclic GMP [nucleus]

2. acetyl-CoA transport, nuclear (ACCOAtn)
   Acetyl-CoA [cytosol] ⇌ Acetyl-CoA [nucleus]

3. Acetylcholin transport, nuclear trhough pores (ACHtn)
   Acetylcholine [nucleus] ⇌ Acetylcholine [cytosol]

4. N-acetylneuraminate nuclear import (ACNAMtn)
   N-Acetylneuraminate [cytosol] → N-Acetylneuraminate [nucleus]

5. S-adenosyl-L-homocysteine nuclear transport (AHCYStn)
   S-Adenosyl-L-homocysteine [cytosol] ⇌ S-Adenosyl-L-homocysteine [nucleus]

6. S-adenosyl-L-methionine nuclear transport (AMETtn)
   S-Adenosyl-L-methionine [cytosol] ⇌ S-Adenosyl-L-methionine [nucleus]

7. ATP diffusion in nucleus (ATPtn)
   ATP [cytosol] ⇌ ATP [nucleus]

8. biocytin transport, nuclear (BIOCYTtn)
   Biocytin [cytosol] ⇌ Biocytin [nucleus]

9. Biotin transport, nuclear (BTNtn)
   Biotin [cytosol] ⇌ Biotin [nucleus]

10. Choline transport, nuclear through pores (CHOLtn)
   Choline [cytosol] ⇌ Choline [nucleus]

11. CMP-Sia nuclear export (CMPACNAtn)
   CMP-N-acetylneuraminate [nucleus] → CMP-N-acetylneuraminate [cytosol]

12. CO2 nuclear transport via diffusion (CO2tn)
   CO2 [nucleus] ⇌ CO2 [cytosol]

13. coenzyme A transport, nuclear (COAtn)
   CoA [cytosol] ⇌ CoA [nucleus]

14. CTP diffusion in nucleus (CTPtn)
   CTP [cytosol] ⇌ CTP [nucleus]

15. cytidine  transport in nucleus (CYTDtn)
   Cytidine [cytosol] ⇌ Cytidine [nucleus]

16. dATP diffusion in nucleus (DATPtn)
   dATP [cytosol] ⇌ dATP [nucleus]

17. dCTP diffusion in nucleus (DCTPtn)
   dCTP [cytosol] ⇌ dCTP [nucleus]

18. dGTP diffusion in nucleus (DGTPtn)
   dGTP [cytosol] ⇌ dGTP [nucleus]

19. dIDP nuclear transport (DIDPtn)
   dIDP [cytosol] ⇌ dIDP [nucleus]

20. dITP nuclear transport (DITPtn)
   dITP [cytosol] ⇌ dITP [nucleus]

21. dNAD transport, nuclear trhough pore (DNADtn)
   Deamino-NAD+ [cytosol] ⇌ Deamino-NAD+ [nucleus]

22. dTDP nuclear transport (DTDPtn)
   dTDP [cytosol] ⇌ dTDP [nucleus]

23. dTTP diffusion in nucleus (DTTPtn)
   dTTP [cytosol] ⇌ dTTP [nucleus]

24. dUDP nuclear transport (DUDPtn)
   dUDP [cytosol] ⇌ dUDP [nucleus]

25. dUMP nuclear transport (DUMPtn)
   dUMP [cytosol] ⇌ dUMP [nucleus]

26. deoxyuridine  transport in nucleus (DURItn)
   Deoxyuridine [cytosol] ⇌ Deoxyuridine [nucleus]

27. Formate transport, nuclear (FORtrn)
   Formate [cytosol] ⇌ Formate [nucleus]

28. GMP nuclear transport (GMPtn)
   GMP [cytosol] ⇌ GMP [nucleus]

29. GTP diffusion in nucleus (GTPtn)
   GTP [cytosol] ⇌ GTP [nucleus]

30. hydrogen peroxide nuclear transport (H2O2tn)
   Hydrogen peroxide [cytosol] ⇌ Hydrogen peroxide [nucleus]

31. H2O transport, nuclear (H2Otn)
   H2O [nucleus] ⇌ H2O [cytosol]

32. 4-hydroxyretinoic acid transport, Nuclear (HRETNtn)
   4 hydroxy retinoic acid [cytosol] ⇌ 4 hydroxy retinoic acid [nucleus]

33. IDP nuclear transport (IDPtn)
   IDP [cytosol] ⇌ IDP [nucleus]

34. ITP nuclear transport (ITPtn)
   ITP [cytosol] ⇌ ITP [nucleus]

35. L-lysine transport, nuclear (LYStn)
   L-Lysine [cytosol] ⇌ L-Lysine [nucleus]

36. inositol 1,3,4,5,6-pentakisphosphate nuclear transport (diffusion) (MI13456Ptn)
   1D-myo-Inositol 1,3,4,5,6-pentakisphosphate [cytosol] ⇌ 1D-myo-Inositol 1,3,4,5,6-pentakisphosphate [nucleus]

37. 1D-myo-Inositol 1,3,4,6-tetrakisphosphate nuclear transport (diffusion) (MI1346Ptn)
   1D-myo-Inositol 1,3,4,6-tetrakisphosphate [cytosol] ⇌ 1D-myo-Inositol 1,3,4,6-tetrakisphosphate [nucleus]

38. inositol 1,4-bisphosphate nuclear transport (diffusion) (MI14Ptn)
   1D-myo-Inositol 1,4-bisphosphate [cytosol] ⇌ 1D-myo-Inositol 1,4-bisphosphate [nucleus]

39. inositol 1-phosphate nuclear transport (diffusion) (MI1P_Dtn)
   1D-myo-Inositol 1-phosphate [cytosol] ⇌ 1D-myo-Inositol 1-phosphate [nucleus]

40. inositol hexakisphosphate nuclear transport (diffusion) (MINOHPtn)
   myo-Inositol hexakisphosphate [cytosol] ⇌ myo-Inositol hexakisphosphate [nucleus]

41. NAD transport, nuclear through pores (NADtn)
   NAD+ [nucleus] ⇌ NAD+ [cytosol]

42. ammonia nuclear transport (NH4tn)
   Ammonium [cytosol] ⇌ Ammonium [nucleus]

43. NICRNT transport, nuclear trhough pore (NICRNTtn)
   Nicotinate D-ribonucleotide [cytosol] ⇌ Nicotinate D-ribonucleotide [nucleus]

44. NMN transport, nuclear trhough pore (NMNtn)
   NMN [cytosol] ⇌ NMN [nucleus]

45. protein trimethyl lysine transport (nucleus to ER) (NTMELYStner)
   Protein N6,N6,N6-trimethyl-L-lysine [nucleus] → Protein N6,N6,N6-trimethyl-L-lysine [endoplasmic reticulum]

46. superoxide anion transport via diffusion (nucleus) (O2Stn)
   Superoxide anion [cytosol] ⇌ Superoxide anion [nucleus]

47. O2 nuclear transport (O2tn)
   O2 [cytosol] ⇌ O2 [nucleus]

48. 4-oxo-retinoic acid transport, Nuclear (ORETNtn)
   4-oxo-retonoic acid [cytosol] ⇌ 4-oxo-retonoic acid [nucleus]

49. 13-cis-4-oxo-retinoic acid transport, Nuclear (ORETNtn2)
   13-cis-oxo-retinoic acid [cytosol] ⇌ 13-cis-oxo-retinoic acid [nucleus]

50. phosphatidylinositol 4,5-bisphosphate nuclear transport (diffusion) (PAIL45P_HStn)
   phosphatidylinositol 4,5-bisphosphate (Homo sapiens) [cytosol] ⇌ phosphatidylinositol 4,5-bisphosphate (Homo sapiens) [nucleus]

51. phosphatidylinositol 4-phosphate nuclear transport (diffusion) (PAIL4P_HStn)
   1-Phosphatidyl-1D-myo-inositol 4-phosphate (Homo sapiens) [cytosol] ⇌ 1-Phosphatidyl-1D-myo-inositol 4-phosphate (Homo sapiens) [nucleus]

52. phosphatidylinositol nuclear transport (diffusion) (PAIL_HStn)
   phosphatidylinositol (homo sapiens) [cytosol] ⇌ phosphatidylinositol (homo sapiens) [nucleus]

53. phosphatidate transport, nuclear (PA_HStn)
   phosphatidic acid (homo sapiens) [cytosol] ⇌ phosphatidic acid (homo sapiens) [nucleus]

54. peptide (lysine) nuclear transport via diffusion (PEPLYStn)
   Peptidyl-L-lysine [extracellular space] ⇌ Peptidyl-L-lysine [nucleus]

55. phosphate transport, nuclear (PItn)
   Phosphate [nucleus] ⇌ Phosphate [cytosol]

56. 5-diphosphatidylinositol pentakisphosphate nuclear transport (diffusion) (PPMI12346Ptn)
   5-Diphosphoinositol pentakisphosphate [cytosol] ⇌ 5-Diphosphoinositol pentakisphosphate [nucleus]

57. diphosphatidylinositol tetrakisphosphate nuclear transport (diffusion) (PPMI1346Ptn)
   Diphosphoinositol tetrakisphosphate [cytosol] ⇌ Diphosphoinositol tetrakisphosphate [nucleus]

58. Inorganic triphosphate transport through nuclear pore (PPPItn)
   Inorganic triphosphate [cytosol] ⇌ Inorganic triphosphate [nucleus]

59. Retinoate transport, nuclear (RAtn)
   Retinoate [cytosol] ⇌ Retinoate [nucleus]

60. 13-cis-retinoic acid transport, nuclear (RAtn3)
   13-cis-retinoate [cytosol] ⇌ 13-cis-retinoate [nucleus]

61. UTP diffusion in nucleus (UTPtn)
   UTP [cytosol] ⇌ UTP [nucleus]

62. uridine  transport in nucleus (Uritn)
   Uridine [cytosol] ⇌ Uridine [nucleus]